One subsystem of Path2Models BMID000000140303, a genome-scale metabolic model of Coxiella burnetii (strain RSA 493 / Nine Mile phase I): 25 reactions and 50 genes.
The model assigns no subsystems; reactions are grouped by the KEGG pathway of their KEGG reaction, so a group may be only a fragment of its pathway. Arrows are two-way because the pipeline did not curate directions.

1. 10-Formyltetrahydrofolate:L-methionyl-tRNA N-formyltransferase, EC 2.1.2.9
   (6S)-5,6,7,8-tetrahydrofolate + N-formylmethionyl-tRNA(fMet) <=> 10-formyltetrahydrofolate(2-) + Met-tRNA(Met)  (intracellular)
   Genes: fmt [CBU_1997]
   KEGG R03940

2. L-Methionine:tRNAMet ligase (AMP-forming), EC 6.1.1.10
   H(+) + diphosphate(3-) + AMP + Met-tRNA(Met) <=> ATP + L-methionine zwitterion + tRNA(Met)  (intracellular)
   Genes: metG [CBU_1695] or MetaCyc_GJ7S_1666_MONOMER
   KEGG R03659

3. L-Cysteine:tRNA(Cys) ligase (AMP-forming), EC 6.1.1.16
   H(+) + ATP + L-cysteine zwitterion + tRNA(Cys) <=> diphosphate(3-) + AMP + L-cysteinyl-tRNA(Cys)  (intracellular)
   Genes: cysS [CBU_1487] or MetaCyc_GJ7S_1475_MONOMER
   KEGG R03650

4. L-glutamate:tRNA(Glu) ligase (AMP-forming), EC 6.1.1.17, 6.1.1.24
   ATP + L-glutamate + tRNA(Glu) <=> diphosphate(3-) + AMP + L-glutamyl-tRNA(Glu)  (intracellular)
   Genes: gltX-1 [CBU_0205] or gltX-2 [CBU_1488] or MetaCyc_GJ7S_207_MONOMER or MetaCyc_GJ7S_1476_MONOMER
   KEGG R05578

5. Glu-tRNA(Gln):L-glutamine amido-ligase(ADP-forming), EC 6.3.5.7
   H2O + ATP + L-glutamine zwitterion + L-glutamyl-tRNA(Glu) <=> 2 H(+) + ADP + L-glutamate + Gln-tRNA(Gln) + phosphate  (intracellular)
   Genes: gatC [CBU_1473] or gatA [CBU_1474] or gatB [CBU_1475] or MetaCyc_GJ7S_1462_MONOMER or MetaCyc_GJ7S_1463_MONOMER
   KEGG R03905

6. L-Glutamine:tRNA(Gln) ligase (AMP-forming), EC 6.1.1.18
   H(+) + diphosphate(3-) + AMP + Gln-tRNA(Gln) <=> ATP + L-glutamine zwitterion + tRNA(Gln)  (intracellular)
   KEGG R03652

7. Asp-tRNA(Asn):L-glutamine amido-ligase (ADP-forming), EC 6.3.5.6
   H2O + ATP + L-glutamine zwitterion + L-aspartyl-tRNA(Asn) <=> 2 H(+) + ADP + L-glutamate + Asn-tRNA(Asn) + phosphate  (intracellular)
   Genes: gatC [CBU_1473] or gatA [CBU_1474] or gatB [CBU_1475]
   KEGG R04212

8. L-Asparagine:tRNA(Asn) ligase (AMP-forming), EC 6.1.1.22
   H(+) + diphosphate(3-) + AMP + Asn-tRNA(Asn) <=> L-asparagine zwitterion + ATP + tRNA(Asn)  (intracellular)
   KEGG R03648

9. L-Glutamate:tRNA(Gln) ligase (AMP-forming), EC 6.1.1.24
   H(+) + ATP + tRNA(Gln) + L-glutamate <=> diphosphate(3-) + AMP + L-glutamyl-tRNA(Glu)  (intracellular)
   KEGG R03651

10. L-Isoleucine:tRNA(Ile) ligase (AMP-forming), EC 6.1.1.5
   H(+) + diphosphate(3-) + AMP + L-isoleucyl-tRNA(Ile) <=> L-isoleucine zwitterion + ATP + tRNA(Ile)  (intracellular)
   Genes: ileS [CBU_0396] or MetaCyc_GJ7S_398_MONOMER
   KEGG R03656

11. L-Histidine:tRNA(His) ligase (AMP-forming), EC 6.1.1.21
   H(+) + diphosphate(3-) + AMP + L-histidyl-tRNA(His) <=> L-histidine zwitterion + ATP + tRNA(His)  (intracellular)
   Genes: hisS [CBU_1248] or MetaCyc_GJ7S_1234_MONOMER
   KEGG R03655

12. L-Phenylalanine:tRNA(Ala) ligase (AMP-forming), EC 6.1.1.20
   H(+) + diphosphate(3-) + AMP + L-phenylalanyl-tRNA(Phe) <=> ATP + tRNA(Phe) + L-phenylalanine  (intracellular)
   Genes: pheT [CBU_1321] or pheS [CBU_1322] or MetaCyc_GJ7S_1311_MONOMER or MetaCyc_GJ7S_1312_MONOMER
   KEGG R03660

13. L-Arginine:tRNA(Arg) ligase (AMP-forming), EC 6.1.1.19
   2 H(+) + diphosphate(3-) + AMP + Arg-tRNA(Arg) <=> ATP + L-argininium(1+) + tRNA(Arg)  (intracellular)
   Genes: argS [CBU_2008] or MetaCyc_GJ7S_1982_MONOMER
   KEGG R03646

14. glycine:tRNA(Gly) ligase (AMP-forming), EC 6.1.1.14
   H(+) + diphosphate(3-) + AMP + glycyl-tRNA(Gly) <=> glycine + ATP + tRNA(Gly)  (intracellular)
   Genes: glyQ [CBU_1913] or glyS [CBU_1914] or MetaCyc_GJ7S_1887_MONOMER or MetaCyc_GJ7S_1888_MONOMER
   KEGG R03654

15. L-Aspartate:tRNA(Asp) ligase (AMP-forming), EC 6.1.1.12, 6.1.1.23
   ATP + L-aspartate(1-) + tRNA(Asp) <=> diphosphate(3-) + AMP + L-aspartyl-tRNA(Asn)  (intracellular)
   Genes: aspS [CBU_1565] or MetaCyc_GJ7S_1544_MONOMER
   KEGG R05577

16. L-Serine:tRNA(Ser) ligase (AMP-forming), EC 6.1.1.11
   H(+) + diphosphate(3-) + AMP + L-seryl-tRNA(Ser) <=> ATP + L-serine + tRNA(Ser)  (intracellular)
   Genes: serS [CBU_1188] or MetaCyc_GJ7S_1177_MONOMER
   KEGG R03662

17. L-serine:tRNASec ligase (AMP-forming), EC 6.1.1.11
   H(+) + ATP + L-serine + tRNA(Sec) <=> diphosphate(3-) + AMP + L-seryl-tRNA(Sec)  (intracellular)
   Genes: serS [CBU_1188] or MetaCyc_GJ7S_1177_MONOMER
   KEGG R08218

18. L-Valine:tRNAVal ligase (AMP-forming), EC 6.1.1.9
   H(+) + diphosphate(3-) + AMP + L-valyl-tRNA(Val) <=> L-valine zwitterion + ATP + tRNA(Val)  (intracellular)
   Genes: valS [CBU_0808] or MetaCyc_GJ7S_806_MONOMER
   KEGG R03665

19. L-Alanine:tRNA(Ala) ligase (AMP-forming), EC 6.1.1.7
   H(+) + diphosphate(3-) + AMP + Ala-tRNA(Ala) <=> ATP + L-alanine zwitterion + tRNA(Ala)  (intracellular)
   Genes: alaS [CBU_1052] or MetaCyc_GJ7S_1044_MONOMER
   KEGG R03038

20. L-Lysine:tRNALys ligase (AMP-forming), EC 6.1.1.6
   H(+) + ATP + L-lysinium(1+) + MNXM95609 <=> diphosphate(3-) + AMP + L-lysyl-tRNA(Lys)  (intracellular)
   Genes: lysS [CBU_0430] or CBU_1817 or MetaCyc_GJ7S_428_MONOMER or MetaCyc_GJ7S_1790_MONOMER
   KEGG R03658

21. L-Leucine:tRNA(Leu) ligase (AMP-forming), EC 6.1.1.4
   H(+) + diphosphate(3-) + AMP + Leu-tRNA(Leu) <=> L-leucine zwitterion + ATP + tRNA(Leu)  (intracellular)
   Genes: leuS [CBU_0559] or MetaCyc_GJ7S_562_MONOMER
   KEGG R03657

22. L-Threonine:tRNA(Thr) ligase (AMP-forming), EC 6.1.1.3
   H(+) + diphosphate(3-) + AMP + L-threonyl-tRNA(Thr) <=> L-threonine zwitterion + ATP + tRNA(Thr)  (intracellular)
   Genes: thrS [CBU_1326] or MetaCyc_GJ7S_1317_MONOMER
   KEGG R03663

23. L-Tryptophan -tRNA(Trp) ligase (AMP-forming), EC 6.1.1.2
   H(+) + diphosphate(3-) + AMP + L-tryptophyl-tRNA(Trp) <=> ATP + tRNA(Trp) + L-tryptophan zwitterion  (intracellular)
   Genes: trpS [CBU_2049] or MetaCyc_GJ7S_2019_MONOMER
   KEGG R03664

24. L-Tyrosine:tRNA(Tyr) ligase (AMP-forming), EC 6.1.1.1
   H(+) + diphosphate(3-) + AMP + L-tyrosyl-tRNA(Tyr) <=> ATP + L-tyrosine zwitterion + tRNA(Tyr)  (intracellular)
   Genes: tyrS [CBU_0181] or MetaCyc_GJ7S_181_MONOMER
   KEGG R02918

25. L-proline:tRNA(Pro) ligase (AMP-forming), EC 6.1.1.15
   H(+) + diphosphate(3-) + AMP + L-prolyl-tRNA(Pro) <=> L-proline + ATP + tRNA(Pro)  (intracellular)
   Genes: proS [CBU_0081] or MetaCyc_GJ7S_81_MONOMER
   KEGG R03661

Subsystem: Aminoacyl-tRNA biosynthesis